One subsystem of 342942.7 (emmamglass/ProbioticsAndWomensHealth), a genome-scale metabolic model of Mediterraneibacter glycyrrhizinilyticus: 5 reactions and 8 genes.
The model file names no subsystems; reactions are grouped by the subsystem or pathway that their identifiers have in BiGG, VMH, KEGG or MetaCyc, so a group may be only a fragment of its pathway.
The model names genes by KEGG entries, such as mdx:BTO20_18015. These are probably homologs, not this organism's own genes.

1. Hydroquinone:oxygen oxidoreductase, EC 1.14.18.1
   2 Quinol + O2 => 2 Chinone + 2 H2O  (cytosol)
   Genes: mdx:BTO20_18015

2. 5-amino-6-(5-phosphoribitylamino)uracil phosphatase, EC 3.1.3.-, 3.1.3.104
   5-Amino-6--5-phosphoribitylaminouracil + H2O => 4--1-D-Ribitylamino-5-aminouracil + Phosphate  (cytosol)
   Genes: erm:EYR00_04730 or oih:OB2536 or ptl:AOT13_15145 or vne:CFK40_06575 or vil:CFK37_00655

3. Fmn Hydrolase, EC 3.1.3.-, 3.1.3.102, 3.1.3.2
   H2O + FMN => Riboflavin + Phosphate + H+  (cytosol)
   Genes: erm:EYR00_04730

4. ATP:riboflavin 5'-phosphotransferase, EC 2.7.1.26
   ATP + Riboflavin <=> ADP + FMN  (cytosol)
   Genes: rgn:RGna_04365 or sbr:SY1_23010

5. ATP:FMN adenylyltransferase, EC 2.7.7.2
   ATP + FMN => PPi + FAD  (cytosol)
   Genes: rgn:RGna_04365 or sbr:SY1_23010

Subsystem: Riboflavin metabolism